Generated by homology with MetaCyc database (JunGeng/Microbiota-D3): UMP biosynthesis I
Organism: Clostridiales bacterium
4 reactions and 5 genes.

1. dihydroorotase;dihydrooratase (DIHYDROOROT-RXN), EC 3.5.2.3
   (S)-dihydroorotate + H2O <=> N-carbamoyl-L-aspartate + H+  (system)
   Genes: WP_008723882.1

2. aspartate carbamoyltransferase;aspartate transcarbamylase (ASPCARBTRANS-RXN), EC 2.1.3.2
   carbamoyl phosphate + L-aspartate <=> N-carbamoyl-L-aspartate + H+ + phosphate  (system)
   Genes: WP_008716388.1

3. carbamoyl phosphate synthase;carbamoyl-phosphate synthetase;carbamoyl phosphate synthetase;glutamine-dependent carbamoyl-phosphate synthase;carbamoyl-phosphate synthase (glutamine-hydrolysing) (CARBPSYN-RXN), EC 6.3.5.5
   2 ATP + L-glutamine + hydrogencarbonate + H2O => 2 ADP + carbamoyl phosphate + L-glutamate + 2 H+ + phosphate  (system)
   Genes: WP_008716388.1 or WP_008718276.1 or WP_008718277.1

4. orotate phosphoribosyltransferase (OROPRIBTRANS-RXN), EC 2.4.2.10
   orotidine 5'-phosphate + diphosphate <=> orotate + 5-phospho-alpha-D-ribose 1-diphosphate  (system)
   Genes: WP_008717545.1

Genes: WP_008723882.1, WP_008716388.1, WP_008718276.1, WP_008718277.1, WP_008717545.1